Purine synthesis in Streptococcus pneumoniae R6
Subsystem of AGORA2 Streptococcus pneumoniae R6, a genome-scale metabolic model of Streptococcus pneumoniae R6, version 2.01. It holds 11 reactions and 9 genes.

- N6-(1,2-Dicarboxyethyl)-AMP <=> AMP + Fumarate in the cytosol. adenylsuccinate lyase (EC 4.3.2.2), encoded by spr0056.
- (S)-2-[5-Amino-1-(5-phospho-D-ribosyl)imidazole-4-carboxamido]succinate <=> 5-Amino-1-(5-Phospho-D-ribosyl)imidazole-4-carboxamide + Fumarate in the cytosol. adenylosuccinate lyase (EC 4.3.2.2), encoded by spr0056.
- 10-Formyltetrahydrofolate + 5-Amino-1-(5-Phospho-D-ribosyl)imidazole-4-carboxamide <=> 5-Formamido-1-(5-phospho-D-ribosyl)imidazole-4-carboxamide + 5,6,7,8-Tetrahydrofolate in the cytosol. Phosphoribosylaminoimidazolecarboxamide Formyltransferase (EC 2.1.2.3), encoded by 171101.6.59_12.peg.
- H2O + IMP <=> 5-Formamido-1-(5-phospho-D-ribosyl)imidazole-4-carboxamide in the cytosol. IMP Cyclohydrolase (EC 2.1.2.3, 3.5.4.10), encoded by 171101.6.59_12.peg.
- L-glutamine + H2O + 5-Phospho-alpha-D-ribose 1-diphosphate => L-glutamate + Diphosphate + 5-Phospho-beta-D-ribosylamine in the cytosol. Glutamine Phosphoribosyldiphosphate Amidotransferase (EC 2.4.2.14), encoded by 171101.6.55.peg.
- ATP + Glycine + 5-Phospho-beta-D-ribosylamine => ADP + N1-(5-Phospho-D-ribosyl)glycinamide + H+ + phosphate in the cytosol. phosphoribosylglycinamide synthetase (EC 6.3.4.13), encoded by 171101.6.60.peg.
- 10-Formyltetrahydrofolate + N1-(5-Phospho-D-ribosyl)glycinamide => N2-Formyl-N1-(5-phospho-D-ribosyl)glycinamide + H+ + 5,6,7,8-Tetrahydrofolate in the cytosol. phosphoribosylglycinamide formyltransferase, irreversible (EC 2.1.2.2), encoded by 171101.6.57_3.peg.
- ATP + N2-Formyl-N1-(5-phospho-D-ribosyl)glycinamide + L-glutamine + H2O => ADP + 2-(Formamido)-N1-(5-phospho-D-ribosyl)acetamidine + L-glutamate + H+ + phosphate in the cytosol. Phosphoribosylformylglycinamidine Synthase (EC 6.3.5.3), encoded by 171101.6.54_5_6.peg or 171101.6.54_5_6.peg.
- ATP + 2-(Formamido)-N1-(5-phospho-D-ribosyl)acetamidine => ADP + 5-amino-1-(5-phospho-D-ribosyl)imidazole + 2 H+ + phosphate in the cytosol. phosphoribosylaminoimidazole synthase (EC 6.3.3.1), encoded by 171101.6.56_8.peg.
- 5-amino-1-(5-phospho-D-ribosyl)imidazole + ATP + Bicarbonate => 5-amino-1-(5-phospho-D-ribosyl)imidazole-4-carboxylate + ADP + H+ + phosphate in the cytosol. Phosphoribosylaminoimidazole carboxylase (EC 4.1.1.21), encoded by 171101.6.63_15.peg.
- 5-amino-1-(5-phospho-D-ribosyl)imidazole-4-carboxylate + L-aspartate + ATP => (S)-2-[5-Amino-1-(5-phospho-D-ribosyl)imidazole-4-carboxamido]succinate + ADP + H+ + phosphate in the cytosol. phosphoribosylaminoimidazolesuccinocarboxamide synthase (EC 6.3.2.6), encoded by 171101.6.53_10.peg.